One subsystem of EMBL GEMs Variovorax paradoxus 110B, a genome-scale metabolic model of Variovorax paradoxus 110B: 5 reactions and 2 genes.
The model file names no subsystems; reactions are grouped by the subsystem or pathway that their identifiers have in BiGG, VMH, KEGG or MetaCyc, so a group may be only a fragment of its pathway.

1. Cyanate transport via proton symport
   Cyanate [extracellular space] + H+ [extracellular space] => Cyanate [cytosol] + H+ [cytosol]
   Genes: WP_019658353.1

2. D-galactarte transport via proton symport, reversible
   D-Galactarate [extracellular space] + H+ [extracellular space] <=> D-Galactarate [cytosol] + H+ [cytosol]

3. D-glucarate transport via proton symport, reversible
   D-Glucarate [extracellular space] + H+ [extracellular space] <=> D-Glucarate [cytosol] + H+ [cytosol]

4. 3-hydroxycinnamic acid transport via proton symport, reversible
   3-hydroxycinnamic acid [extracellular space] + H+ [extracellular space] <=> 3-hydroxycinnamic acid [cytosol] + H+ [cytosol]
   Genes: WP_019656725.1

5. 3-(3-hydroxyphenyl)propionate transport via proton symport, reversible
   3-(3-hydroxy-phenyl)propionate [extracellular space] + H+ [extracellular space] <=> 3-(3-hydroxy-phenyl)propionate [cytosol] + H+ [cytosol]
   Genes: WP_019656725.1

Subsystem: Putative Transporters